Beta oxidation of unsaturated fatty acids (n-9) (peroxisomal) in Homo sapiens
Subsystem of ecModel_batch (SysBioChalmers/EnzymeConstrained_humanModels), a genome-scale metabolic model of Homo sapiens. It holds 58 reactions and 9 genes.

1. (arm)
   hexacosenoyl-CoA + O2 -> pmet_HMR_3326  (peroxisome)
   Genes: ACOX3 or ACOX1

2. (No1)
   12.8601 prot_O15254 [extracellular] + pmet_HMR_3326 [peroxisome] -> H2O2 [peroxisome] + trans,cis-2,17-hexacosadienoyl-CoA [peroxisome]
   Genes: ACOX3

3. (No1)
   H2O [peroxisome] + trans,cis-2,17-hexacosadienoyl-CoA [peroxisome] + 1.5288e-07 prot_P40939 [extracellular] + 1.5288e-07 prot_Q08426 [extracellular] + 1.5288e-07 prot_O75521 [extracellular] + 1.5288e-07 prot_P42126 [extracellular] -> 3(S)-hydroxy-hexacosenoyl-CoA [peroxisome]
   Genes: HADHA and EHHADH and ECI1 and ECI2

4. (No1)
   3(S)-hydroxy-hexacosenoyl-CoA [peroxisome] + NAD+ [peroxisome] + 1.5288e-07 prot_Q08426 [extracellular] + 1.5288e-07 prot_P09110 [extracellular] + 1.5288e-07 prot_P51659 [extracellular] -> 3-oxo-hexacosenoyl-CoA [peroxisome] + H+ [peroxisome] + NADH [peroxisome]
   Genes: ACAA1 and EHHADH and HSD17B4

5. (No1)
   3-oxo-hexacosenoyl-CoA [peroxisome] + CoA [peroxisome] + 1.8769e-05 prot_P09110 [extracellular] + 1.8769e-05 prot_Q9ULV0 [extracellular] -> (15Z)-tetracosenoyl-CoA [peroxisome] + acetyl-CoA [peroxisome]
   Genes: ACAA1 and MYO5B

6. (arm)
   (15Z)-tetracosenoyl-CoA + O2 -> pmet_HMR_3330  (peroxisome)
   Genes: ACOX3 or ACOX1

7. (No1)
   12.8601 prot_O15254 [extracellular] + pmet_HMR_3330 [peroxisome] -> H2O2 [peroxisome] + trans,cis-2,15-tetracosadienoyl-CoA [peroxisome]
   Genes: ACOX3

8. (No1)
   H2O [peroxisome] + trans,cis-2,15-tetracosadienoyl-CoA [peroxisome] + 1.5288e-07 prot_P40939 [extracellular] + 1.5288e-07 prot_Q08426 [extracellular] + 1.5288e-07 prot_O75521 [extracellular] + 1.5288e-07 prot_P42126 [extracellular] -> 3(S)-hydroxy-cis-15-tetracosaenoyl-CoA [peroxisome]
   Genes: HADHA and EHHADH and ECI1 and ECI2

9. (No1)
   3(S)-hydroxy-cis-15-tetracosaenoyl-CoA [peroxisome] + NAD+ [peroxisome] + 1.5288e-07 prot_Q08426 [extracellular] + 1.5288e-07 prot_P09110 [extracellular] + 1.5288e-07 prot_P51659 [extracellular] -> 3-oxo-cis-15-tetracosaenoyl-CoA [peroxisome] + H+ [peroxisome] + NADH [peroxisome]
   Genes: ACAA1 and EHHADH and HSD17B4

10. (No1)
   3-oxo-cis-15-tetracosaenoyl-CoA [peroxisome] + CoA [peroxisome] + 1.8769e-05 prot_P09110 [extracellular] + 1.8769e-05 prot_Q9ULV0 [extracellular] -> (13Z)-docosenoyl-CoA [peroxisome] + acetyl-CoA [peroxisome]
   Genes: ACAA1 and MYO5B

11. (arm)
   (13Z)-docosenoyl-CoA + O2 -> pmet_HMR_3334  (peroxisome)
   Genes: ACOX3 or ACOX1

12. (No1)
   12.8601 prot_O15254 [extracellular] + pmet_HMR_3334 [peroxisome] -> H2O2 [peroxisome] + trans,cis-2,13-docosadienoyl-CoA [peroxisome]
   Genes: ACOX3

13. (No1)
   H2O [peroxisome] + trans,cis-2,13-docosadienoyl-CoA [peroxisome] + 1.5288e-07 prot_P40939 [extracellular] + 1.5288e-07 prot_Q08426 [extracellular] + 1.5288e-07 prot_O75521 [extracellular] + 1.5288e-07 prot_P42126 [extracellular] -> 3(S)-hydroxy-13-cis-docosenoyl-CoA [peroxisome]
   Genes: HADHA and EHHADH and ECI1 and ECI2

14. (No1)
   3(S)-hydroxy-13-cis-docosenoyl-CoA [peroxisome] + NAD+ [peroxisome] + 1.5288e-07 prot_Q08426 [extracellular] + 1.5288e-07 prot_P09110 [extracellular] + 1.5288e-07 prot_P51659 [extracellular] -> 3-oxo-13cis-docosenoyl-CoA [peroxisome] + H+ [peroxisome] + NADH [peroxisome]
   Genes: ACAA1 and EHHADH and HSD17B4

15. (No1)
   3-oxo-13cis-docosenoyl-CoA [peroxisome] + CoA [peroxisome] + 1.8769e-05 prot_P09110 [extracellular] + 1.8769e-05 prot_Q9ULV0 [extracellular] -> (11Z)-eicosenoyl-CoA [peroxisome] + acetyl-CoA [peroxisome]
   Genes: ACAA1 and MYO5B

16. (arm)
   (11Z)-eicosenoyl-CoA + O2 -> pmet_HMR_3338  (peroxisome)
   Genes: ACOX3 or ACOX1

17. (No1)
   12.8601 prot_O15254 [extracellular] + pmet_HMR_3338 [peroxisome] -> H2O2 [peroxisome] + trans,cis-2,11-eicosadienoyl-CoA [peroxisome]
   Genes: ACOX3

18. (No1)
   H2O [peroxisome] + trans,cis-2,11-eicosadienoyl-CoA [peroxisome] + 1.5288e-07 prot_P40939 [extracellular] + 1.5288e-07 prot_Q08426 [extracellular] + 1.5288e-07 prot_O75521 [extracellular] + 1.5288e-07 prot_P42126 [extracellular] -> 3(S)-hydroxy-11-cis-eicosenoyl-CoA [peroxisome]
   Genes: HADHA and EHHADH and ECI1 and ECI2

19. (No1)
   3(S)-hydroxy-11-cis-eicosenoyl-CoA [peroxisome] + NAD+ [peroxisome] + 1.5288e-07 prot_Q08426 [extracellular] + 1.5288e-07 prot_P09110 [extracellular] + 1.5288e-07 prot_P51659 [extracellular] -> 3-oxo-11-cis-eicosenoyl-CoA [peroxisome] + H+ [peroxisome] + NADH [peroxisome]
   Genes: ACAA1 and EHHADH and HSD17B4

20. (No1)
   3-oxo-11-cis-eicosenoyl-CoA [peroxisome] + CoA [peroxisome] + 1.8769e-05 prot_P09110 [extracellular] + 1.8769e-05 prot_Q9ULV0 [extracellular] -> acetyl-CoA [peroxisome] + oleoyl-CoA [peroxisome]
   Genes: ACAA1 and MYO5B

21. (arm)
   O2 + oleoyl-CoA -> pmet_HMR_3342  (peroxisome)
   Genes: ACOX3 or ACOX1

22. (No1)
   12.8601 prot_O15254 [extracellular] + pmet_HMR_3342 [peroxisome] -> H2O2 [peroxisome] + trans,cis-octadeca-2,9-dienoyl-CoA [peroxisome]
   Genes: ACOX3

23. (No1)
   H2O [peroxisome] + trans,cis-octadeca-2,9-dienoyl-CoA [peroxisome] + 1.5288e-07 prot_P40939 [extracellular] + 1.5288e-07 prot_Q08426 [extracellular] + 1.5288e-07 prot_O75521 [extracellular] + 1.5288e-07 prot_P42126 [extracellular] -> (S)-3-hydroxyoleyleoyl-CoA [peroxisome]
   Genes: HADHA and EHHADH and ECI1 and ECI2

24. (No1)
   (S)-3-hydroxyoleyleoyl-CoA [peroxisome] + NAD+ [peroxisome] + 1.5288e-07 prot_Q08426 [extracellular] + 1.5288e-07 prot_P09110 [extracellular] + 1.5288e-07 prot_P51659 [extracellular] -> 3-oxooleoyl-CoA [peroxisome] + H+ [peroxisome] + NADH [peroxisome]
   Genes: ACAA1 and EHHADH and HSD17B4

25. (No1)
   3-oxooleoyl-CoA [peroxisome] + CoA [peroxisome] + 1.8769e-05 prot_P09110 [extracellular] + 1.8769e-05 prot_Q9ULV0 [extracellular] -> 7-hexadecenoyl-CoA [peroxisome] + acetyl-CoA [peroxisome]
   Genes: ACAA1 and MYO5B

26. (arm)
   7-hexadecenoyl-CoA + O2 -> pmet_HMR_3346  (peroxisome)
   Genes: ACOX3 or ACOX1

27. (No1)
   12.8601 prot_O15254 [extracellular] + pmet_HMR_3346 [peroxisome] -> H2O2 [peroxisome] + trans,cis-hexadeca-2,7-dienoyl-CoA [peroxisome]
   Genes: ACOX3

28. (No1)
   H2O [peroxisome] + trans,cis-hexadeca-2,7-dienoyl-CoA [peroxisome] + 1.5288e-07 prot_P40939 [extracellular] + 1.5288e-07 prot_Q08426 [extracellular] + 1.5288e-07 prot_O75521 [extracellular] + 1.5288e-07 prot_P42126 [extracellular] -> (S)-3-hydroxy-7-hexadecenoyl-CoA [peroxisome]
   Genes: HADHA and EHHADH and ECI1 and ECI2

29. (No1)
   (S)-3-hydroxy-7-hexadecenoyl-CoA [peroxisome] + NAD+ [peroxisome] + 1.5288e-07 prot_Q08426 [extracellular] + 1.5288e-07 prot_P09110 [extracellular] + 1.5288e-07 prot_P51659 [extracellular] -> 3-oxo-7-hexadecenoyl-CoA [peroxisome] + H+ [peroxisome] + NADH [peroxisome]
   Genes: ACAA1 and EHHADH and HSD17B4

30. (No1)
   3-oxo-7-hexadecenoyl-CoA [peroxisome] + CoA [peroxisome] + 1.8769e-05 prot_P09110 [extracellular] + 1.8769e-05 prot_Q9ULV0 [extracellular] -> 5-tetradecenoyl-CoA [peroxisome] + acetyl-CoA [peroxisome]
   Genes: ACAA1 and MYO5B

31. (arm)
   5-tetradecenoyl-CoA + O2 -> pmet_HMR_3350  (peroxisome)
   Genes: ACOX3 or ACOX1

32. (No1)
   12.8601 prot_O15254 [extracellular] + pmet_HMR_3350 [peroxisome] -> H2O2 [peroxisome] + trans,cis-myristo-2,5-dienoyl-CoA [peroxisome]
   Genes: ACOX3

33. (No1)
   H2O [peroxisome] + trans,cis-myristo-2,5-dienoyl-CoA [peroxisome] + 1.5288e-07 prot_P40939 [extracellular] + 1.5288e-07 prot_Q08426 [extracellular] + 1.5288e-07 prot_O75521 [extracellular] + 1.5288e-07 prot_P42126 [extracellular] -> cis-(3S)-hydroxytetradec-5-enoyl-CoA [peroxisome]
   Genes: HADHA and EHHADH and ECI1 and ECI2

34. (No1)
   cis-(3S)-hydroxytetradec-5-enoyl-CoA [peroxisome] + NAD+ [peroxisome] + 1.5288e-07 prot_Q08426 [extracellular] + 1.5288e-07 prot_P09110 [extracellular] + 1.5288e-07 prot_P51659 [extracellular] -> 3-oxomyrist-5-enoyl-CoA [peroxisome] + H+ [peroxisome] + NADH [peroxisome]
   Genes: ACAA1 and EHHADH and HSD17B4

35. (No1)
   3-oxomyrist-5-enoyl-CoA [peroxisome] + CoA [peroxisome] + 1.8769e-05 prot_P09110 [extracellular] + 1.8769e-05 prot_Q9ULV0 [extracellular] -> (3Z)-dodecenoyl-CoA [peroxisome] + acetyl-CoA [peroxisome]
   Genes: ACAA1 and MYO5B

36. (reversible) (No1)
   (3Z)-dodecenoyl-CoA [peroxisome] + 1.5288e-07 prot_P40939 [extracellular] + 1.5288e-07 prot_Q08426 [extracellular] + 1.5288e-07 prot_O75521 [extracellular] + 1.5288e-07 prot_P42126 [extracellular] -> (2E)-dodecenoyl-CoA [peroxisome]
   Genes: HADHA and EHHADH and ECI1 and ECI2

37. (No1)
   (2E)-dodecenoyl-CoA [peroxisome] + 1.5288e-07 prot_P40939 [extracellular] + 1.5288e-07 prot_Q08426 [extracellular] + 1.5288e-07 prot_O75521 [extracellular] + 1.5288e-07 prot_P42126 [extracellular] -> (3Z)-dodecenoyl-CoA [peroxisome]
   Genes: HADHA and EHHADH and ECI1 and ECI2

38. (No1)
   (2E)-dodecenoyl-CoA [peroxisome] + 1.5288e-07 prot_P40939 [extracellular] + 1.5288e-07 prot_Q08426 [extracellular] + 1.5288e-07 prot_O75521 [extracellular] + 1.5288e-07 prot_P42126 [extracellular] -> (5Z)-dodecenoyl-CoA [peroxisome]
   Genes: HADHA and EHHADH and ECI1 and ECI2

39. (reversible) (No1)
   (5Z)-dodecenoyl-CoA [peroxisome] + 1.5288e-07 prot_P40939 [extracellular] + 1.5288e-07 prot_Q08426 [extracellular] + 1.5288e-07 prot_O75521 [extracellular] + 1.5288e-07 prot_P42126 [extracellular] -> (2E)-dodecenoyl-CoA [peroxisome]
   Genes: HADHA and EHHADH and ECI1 and ECI2

40. (No2)
   12.8601 prot_Q15067 [extracellular] + pmet_HMR_3350 [peroxisome] -> H2O2 [peroxisome] + trans,cis-myristo-2,5-dienoyl-CoA [peroxisome]
   Genes: ACOX1

41. (No2)
   12.8601 prot_Q15067 [extracellular] + pmet_HMR_3346 [peroxisome] -> H2O2 [peroxisome] + trans,cis-hexadeca-2,7-dienoyl-CoA [peroxisome]
   Genes: ACOX1

42. (No2)
   12.8601 prot_Q15067 [extracellular] + pmet_HMR_3342 [peroxisome] -> H2O2 [peroxisome] + trans,cis-octadeca-2,9-dienoyl-CoA [peroxisome]
   Genes: ACOX1

43. (No2)
   12.8601 prot_Q15067 [extracellular] + pmet_HMR_3338 [peroxisome] -> H2O2 [peroxisome] + trans,cis-2,11-eicosadienoyl-CoA [peroxisome]
   Genes: ACOX1

44. (No2)
   12.8601 prot_Q15067 [extracellular] + pmet_HMR_3334 [peroxisome] -> H2O2 [peroxisome] + trans,cis-2,13-docosadienoyl-CoA [peroxisome]
   Genes: ACOX1

45. (No2)
   12.8601 prot_Q15067 [extracellular] + pmet_HMR_3330 [peroxisome] -> H2O2 [peroxisome] + trans,cis-2,15-tetracosadienoyl-CoA [peroxisome]
   Genes: ACOX1

46. (No2)
   12.8601 prot_Q15067 [extracellular] + pmet_HMR_3326 [peroxisome] -> H2O2 [peroxisome] + trans,cis-2,17-hexacosadienoyl-CoA [peroxisome]
   Genes: ACOX1

47. (arm)
   O2 + palmitoleoyl-CoA -> pmet_HMR_3364  (peroxisome)
   Genes: ACOX3 or ACOX1

48. (No1)
   12.8601 prot_O15254 [extracellular] + pmet_HMR_3364 [peroxisome] -> H2O2 [peroxisome] + trans,cis-hexadeca-2,9-dienoyl-CoA [peroxisome]
   Genes: ACOX3

49. (No1)
   H2O [peroxisome] + trans,cis-hexadeca-2,9-dienoyl-CoA [peroxisome] + 1.5288e-07 prot_P40939 [extracellular] + 1.5288e-07 prot_Q08426 [extracellular] + 1.5288e-07 prot_O75521 [extracellular] + 1.5288e-07 prot_P42126 [extracellular] -> (S)-3-hydroxypalmitoleoyl-CoA [peroxisome]
   Genes: HADHA and EHHADH and ECI1 and ECI2

50. (No1)
   (S)-3-hydroxypalmitoleoyl-CoA [peroxisome] + NAD+ [peroxisome] + 1.5288e-07 prot_Q08426 [extracellular] + 1.5288e-07 prot_P09110 [extracellular] + 1.5288e-07 prot_P51659 [extracellular] -> 3-oxopalmitoleoyl-CoA [peroxisome] + H+ [peroxisome] + NADH [peroxisome]
   Genes: ACAA1 and EHHADH and HSD17B4

51. (No1)
   3-oxopalmitoleoyl-CoA [peroxisome] + CoA [peroxisome] + 1.8769e-05 prot_P09110 [extracellular] + 1.8769e-05 prot_Q9ULV0 [extracellular] -> (7Z)-tetradecenoyl-CoA [peroxisome] + acetyl-CoA [peroxisome]
   Genes: ACAA1 and MYO5B

52. (arm)
   (7Z)-tetradecenoyl-CoA + O2 -> pmet_HMR_3369  (peroxisome)
   Genes: ACOX3 or ACOX1

53. (No1)
   12.8601 prot_O15254 [extracellular] + pmet_HMR_3369 [peroxisome] -> H2O2 [peroxisome] + trans,cis-myristo-2,7-dienoyl-CoA [peroxisome]
   Genes: ACOX3

54. (No1)
   H2O [peroxisome] + trans,cis-myristo-2,7-dienoyl-CoA [peroxisome] + 1.5288e-07 prot_P40939 [extracellular] + 1.5288e-07 prot_Q08426 [extracellular] + 1.5288e-07 prot_O75521 [extracellular] + 1.5288e-07 prot_P42126 [extracellular] -> cis-(3S)-hydroxytetradec-7-enoyl-CoA [peroxisome]
   Genes: HADHA and EHHADH and ECI1 and ECI2

55. (No1)
   cis-(3S)-hydroxytetradec-7-enoyl-CoA [peroxisome] + NAD+ [peroxisome] + 1.5288e-07 prot_Q08426 [extracellular] + 1.5288e-07 prot_P09110 [extracellular] + 1.5288e-07 prot_P51659 [extracellular] -> 3-oxomyrist-7-enoyl-CoA [peroxisome] + H+ [peroxisome] + NADH [peroxisome]
   Genes: ACAA1 and EHHADH and HSD17B4

56. (No1)
   3-oxomyrist-7-enoyl-CoA [peroxisome] + CoA [peroxisome] + 1.8769e-05 prot_P09110 [extracellular] + 1.8769e-05 prot_Q9ULV0 [extracellular] -> (5Z)-dodecenoyl-CoA [peroxisome] + acetyl-CoA [peroxisome]
   Genes: ACAA1 and MYO5B

57. (No2)
   12.8601 prot_Q15067 [extracellular] + pmet_HMR_3369 [peroxisome] -> H2O2 [peroxisome] + trans,cis-myristo-2,7-dienoyl-CoA [peroxisome]
   Genes: ACOX1

58. (No2)
   12.8601 prot_Q15067 [extracellular] + pmet_HMR_3364 [peroxisome] -> H2O2 [peroxisome] + trans,cis-hexadeca-2,9-dienoyl-CoA [peroxisome]
   Genes: ACOX1

Genes: ACOX3, ACOX1, HADHA, EHHADH, ECI1, ECI2, ACAA1, HSD17B4, MYO5B